De Novo Triacylglycerol Biosynthesis TG(8:0/14:0/14:0) (SMP0101231, PW102271)

Organism: Mus musculus
Category: Metabolic

Summary:
A triglyceride (TG, triacylglycerol, TAG, or triacylglyceride) is an ester derived from glycerol and three fatty acids. Triglycerides are the main constituents of body fat in humans and other animals, as well as vegetable fat. They are also present in the blood to enable the bidirectional transference of adipose fat and blood glucose from the liver, and are a major component of human skin oils (Wikipedia). De novo biosynthesis of triglycerides is also known as the phosphatidic acid pathway, and it is mainly associated with the liver and adipose tissue. All membrane-localized enzymes are coloured dark green in the image. First, dihydroxyacetone phosphate (or glycerone phosphate) from glycolysis is used by the cytosolic enzyme glycerol-3-phosphate dehydrogenase [NAD(+)] to synthesize sn-glycerol 3-phosphate. Second, the mitochondrial outer membrane enzyme glycerol-3-phosphate acyltransferase esterifies an acyl-group to the sn-1 position of sn-glycerol 3-phosphate to form 1-acyl-sn-glycerol 3-phosphate (lysophosphatidic acid or LPA). The next three steps are localized to the endoplasmic reticulum membrane. The enzyme 1-acyl-sn-glycerol-3-phosphate acyltransferase converts LPA into phosphatidic acid (1,2-diacyl-sn-glycerol 3-phosphate) by esterifying an acyl-group to the sn-2 position of the glycerol backbone. Next, magnesium-dependent phosphatidate phosphatase catalyzes the conversion of phosphatidic acid into diacylglycerol. Last, the enzyme diacylglycerol O-acyltransferase synthesizes triacylglycerol from diacylglycerol and a fatty acyl-CoA.

Proteins:
Diacylglycerol O-acyltransferase 1 (Dgat1, Q9Z2A7); Glycerol-3-phosphate acyltransferase 1, mitochondrial (Gpam, Q61586); Phosphatidate phosphatase LPIN1 (Lpin1, Q91ZP3); 1-acyl-sn-glycerol-3-phosphate acyltransferase beta (Agpat2, Q8K3K7); Glycerol-3-phosphate dehydrogenase [NAD(+)], cytoplasmic (Gpd1, P13707)

Metabolites:
Coenzyme A; DG(8:0/14:0/0:0); Dihydroxyacetone phosphate; Glycerol 3-phosphate; Hydrogen Ion; LPA(8:0/0:0); NAD; NADH; Octanoyl-CoA; PA(8:0/14:0); Phosphate; TG(8:0/14:0/14:0); Tetradecanoyl-CoA; Water

Reactions:
1. NADH + Dihydroxyacetone phosphate + Hydrogen Ion => NAD + Glycerol 3-phosphate; enzyme: Glycerol-3-phosphate dehydrogenase [NAD(+)], cytoplasmic (Gpd1)
2. Octanoyl-CoA + Glycerol 3-phosphate => Coenzyme A + LPA(8:0/0:0); enzyme: Glycerol-3-phosphate acyltransferase 1, mitochondrial (Gpam)
3. Transport: LPA(8:0/0:0) [Mitochondrial Outer Membrane] => LPA(8:0/0:0) [Endoplasmic Reticulum Membrane]
4. LPA(8:0/0:0) + Tetradecanoyl-CoA => Coenzyme A + PA(8:0/14:0); enzyme: 1-acyl-sn-glycerol-3-phosphate acyltransferase beta (Agpat2)
5. Water + PA(8:0/14:0) => DG(8:0/14:0/0:0) + Phosphate; enzyme: Phosphatidate phosphatase LPIN1 (Lpin1)
6. DG(8:0/14:0/0:0) + Tetradecanoyl-CoA => Coenzyme A + TG(8:0/14:0/14:0); enzyme: Diacylglycerol O-acyltransferase 1 (Dgat1)

Linked pathways:
Glycolysis via Dihydroxyacetone phosphate